Reactions with no subsystem in Gordonia bronchialis (strain ATCC 25592 / DSM 43247 / JCM 3198 / NCTC 10667) (part 3 of 6)
Subsystem of Path2Models BMID000000140559, a genome-scale metabolic model of Gordonia bronchialis (strain ATCC 25592 / DSM 43247 / JCM 3198 / NCTC 10667). It holds 816 reactions and 618 genes.

272. MNXR62686_i, EC 3.1.2.-
   2 H(+) + propanoyl-CoA + 3,24-dioxo-cholest-4-en-26-oate <=> 3-oxo-24-(isopropanoyl)-cholest-4,24-dien-26-oyl-CoA + H2O  (intracellular)

273. MNXR62028_i, EC 2.3.1.9
   CoA + 2-methylacetoacetyl-CoA(4-) <=> acetyl-CoA(4-) + propanoyl-CoA  (intracellular)
   Genes: MetaCyc_GHJF_4037_MONOMER or MetaCyc_GHJF_919_MONOMER or MetaCyc_GHJF_1541_MONOMER or MetaCyc_GHJF_1973_MONOMER or MetaCyc_GHJF_4209_MONOMER

274. MNXR62675_i, EC 1.2.1.-
   H(+) + NADH(2-) + propanoyl-CoA <=> CoA + NAD(+) + propanal  (intracellular)
   Genes: MetaCyc_GHJF_917_MONOMER

275. Dihydrolipoamide:NAD+ oxidoreductase (MNXR55548_i), EC 1.8.1.4
   H(+) + NADH(2-) + lipoamide <=> (R)-dihydrolipoamide + NAD(+)  (intracellular)
   Genes: MetaCyc_GHJF_752_MONOMER

276. MNXR22320_i, EC 1.1.1.35
   H(+) + NADH(2-) + 3,24-dioxocholest-4-en-26-oyl-CoA <=> NAD(+) + 24-hydroxy-3-oxocholest-4-en-26-oyl-CoA  (intracellular)
   Genes: MetaCyc_GHJF_4544_MONOMER

277. MNXR22319_i, EC 4.2.1.-
   H2O + 3-oxocholest-4,24-dien-26-oyl-CoA <=> 24-hydroxy-3-oxocholest-4-en-26-oyl-CoA  (intracellular)

278. MNXR22345_i, EC 1.1.1.35
   H(+) + NADH(2-) + 3-[(3aS,4S,5R,7aS)-5-hydroxy-7a-methyl-1-oxo-octahydro-1H-inden-4-yl]-3-oxopropanoyl-CoA <=> NAD(+) + 3-[(3aS,4S,5R,7aS)-5-hydroxy-7a-methyl-1-oxo-octahydro-1H-inden-4-yl]-3-hydroxypropanoyl-CoA  (intracellular)
   Genes: MetaCyc_GHJF_4544_MONOMER

279. MNXR22344_i, EC 4.2.1.-
   H2O + (2E)-3-[(3aS,4S,5R,7aS)-5-hydroxy-7a-methyl-1-oxo-octahydro-1H-inden-4-yl]prop-2-enoyl-CoA <=> 3-[(3aS,4S,5R,7aS)-5-hydroxy-7a-methyl-1-oxo-octahydro-1H-inden-4-yl]-3-hydroxypropanoyl-CoA  (intracellular)

280. MNXR21331_i, EC 1.1.1.35
   H(+) + NADH(2-) + 4-hydroxybenzoyl-acetyl-CoA <=> 3-(4-hydroxyphenyl)-3-hydroxy-propionyl-CoA + NAD(+)  (intracellular)
   Genes: MetaCyc_GHJF_4544_MONOMER

281. MNXR21330_i, EC 4.2.1.17
   H2O + 4-coumaroyl-CoA <=> 3-(4-hydroxyphenyl)-3-hydroxy-propionyl-CoA  (intracellular)
   Genes: MetaCyc_GHJF_501_MONOMER or MetaCyc_GHJF_870_MONOMER or MetaCyc_GHJF_915_MONOMER or MetaCyc_GHJF_920_MONOMER or MetaCyc_GHJF_936_MONOMER or MetaCyc_GHJF_1295_MONOMER or MetaCyc_GHJF_1544_MONOMER or MetaCyc_GHJF_1808_MONOMER or MetaCyc_GHJF_2572_MONOMER or MetaCyc_GHJF_2585_MONOMER or MetaCyc_GHJF_2765_MONOMER or MetaCyc_GHJF_2962_MONOMER or MetaCyc_GHJF_3164_MONOMER or MetaCyc_GHJF_3239_MONOMER or MetaCyc_GHJF_3309_MONOMER or MetaCyc_GHJF_3393_MONOMER or MetaCyc_GHJF_3398_MONOMER or MetaCyc_GHJF_3870_MONOMER or MetaCyc_GHJF_4004_MONOMER or MetaCyc_GHJF_4025_MONOMER or MetaCyc_GHJF_4215_MONOMER or MetaCyc_GHJF_4216_MONOMER or MetaCyc_GHJF_4323_MONOMER or MetaCyc_GHJF_765_MONOMER

282. MNXR62629_i, EC 1.1.1.35
   H(+) + NADH(2-) + 3-oxohexanoyl-CoA <=> (S)-3-hydroxyhexanoyl-CoA + NAD(+)  (intracellular)
   Genes: MetaCyc_GHJF_4544_MONOMER

283. MNXR62610_i, EC 1.1.1.35
   H(+) + NADH(2-) + 3-oxodecanoyl-CoA <=> (S)-3-hydroxydecanoyl-CoA + NAD(+)  (intracellular)
   Genes: MetaCyc_GHJF_4544_MONOMER

284. MNXR61444_i, EC 1.1.1.211, 1.1.1.35
   H(+) + NADH(2-) + 3-oxo-fatty acyl-CoA(4-) <=> a (3S)-3-hydroxyacyl-CoA + NAD(+)  (intracellular)
   Genes: MetaCyc_GHJF_4544_MONOMER

285. MNXR20333_i, EC 4.2.1.17, 4.2.1.74
   H2O + a trans-2-enoyl-CoA <=> a (3S)-3-hydroxyacyl-CoA  (intracellular)
   Genes: MetaCyc_GHJF_501_MONOMER or MetaCyc_GHJF_870_MONOMER or MetaCyc_GHJF_915_MONOMER or MetaCyc_GHJF_920_MONOMER or MetaCyc_GHJF_936_MONOMER or MetaCyc_GHJF_1295_MONOMER or MetaCyc_GHJF_1544_MONOMER or MetaCyc_GHJF_1808_MONOMER or MetaCyc_GHJF_2572_MONOMER or MetaCyc_GHJF_2585_MONOMER or MetaCyc_GHJF_2765_MONOMER or MetaCyc_GHJF_2962_MONOMER or MetaCyc_GHJF_3164_MONOMER or MetaCyc_GHJF_3239_MONOMER or MetaCyc_GHJF_3309_MONOMER or MetaCyc_GHJF_3393_MONOMER or MetaCyc_GHJF_3398_MONOMER or MetaCyc_GHJF_3870_MONOMER or MetaCyc_GHJF_4004_MONOMER or MetaCyc_GHJF_4025_MONOMER or MetaCyc_GHJF_4215_MONOMER or MetaCyc_GHJF_4216_MONOMER or MetaCyc_GHJF_4323_MONOMER or MetaCyc_GHJF_765_MONOMER

286. MNXR61443_i, EC 1.1.1.178
   H(+) + NADH(2-) + 2-methylacetoacetyl-CoA(4-) <=> 2-methyl-3-hydroxybutyryl-CoA + NAD(+)  (intracellular)
   Genes: MetaCyc_GHJF_4038_MONOMER

287. MNXR64201_i, EC 4.2.1.17
   H2O + 2-methylbut-2-enoyl-CoA <=> 2-methyl-3-hydroxybutyryl-CoA  (intracellular)
   Genes: MetaCyc_GHJF_501_MONOMER or MetaCyc_GHJF_870_MONOMER or MetaCyc_GHJF_915_MONOMER or MetaCyc_GHJF_920_MONOMER or MetaCyc_GHJF_936_MONOMER or MetaCyc_GHJF_1295_MONOMER or MetaCyc_GHJF_1544_MONOMER or MetaCyc_GHJF_1808_MONOMER or MetaCyc_GHJF_2572_MONOMER or MetaCyc_GHJF_2585_MONOMER or MetaCyc_GHJF_2765_MONOMER or MetaCyc_GHJF_2962_MONOMER or MetaCyc_GHJF_3164_MONOMER or MetaCyc_GHJF_3239_MONOMER or MetaCyc_GHJF_3309_MONOMER or MetaCyc_GHJF_3393_MONOMER or MetaCyc_GHJF_3398_MONOMER or MetaCyc_GHJF_3870_MONOMER or MetaCyc_GHJF_4004_MONOMER or MetaCyc_GHJF_4025_MONOMER or MetaCyc_GHJF_4215_MONOMER or MetaCyc_GHJF_4216_MONOMER or MetaCyc_GHJF_4323_MONOMER or MetaCyc_GHJF_765_MONOMER

288. MNXR21503_i
   H(+) + NADH(2-) + 3-dehydrocholate <=> isocholate + NAD(+)  (intracellular)

289. MNXR21502_i, EC 1.1.1.-
   H(+) + NADH(2-) + 3-dehydrocholate <=> cholate + NAD(+)  (intracellular)

290. 3alpha,7alpha,12alpha-trihydroxy-5beta-cholanate:NADP+ 12-oxidoreductase (MNXR7088_i), EC 1.1.1.176
   H(+) + 3alpha,7alpha-dihydroxy-12-oxo-5beta-cholanate + NADPH <=> cholate + NADP(+)  (intracellular)

291. 3alpha,7alpha,12alpha-Trihydroxy-5beta-cholanate:NAD+ 7-oxidoreductase (MNXR6858_i), EC 1.1.1.159
   H(+) + NADH(2-) + 3alpha,12alpha-dihydroxy-7-oxo-5beta-cholanate <=> cholate + NAD(+)  (intracellular)

292. MNXR23091_i, EC 1.2.1.-
   2 H2O + L-1-piperideine-6-carboxylate + NAD(+) <=> H(+) + NADH(2-) + L-2-aminoadipate  (intracellular)

293. MNXR23948_i, EC 1.3.1.9
   H(+) + NADH(2-) + a crotonyl-[acp] <=> a butyryl-[acp] + NAD(+)  (intracellular)
   Genes: MetaCyc_GHJF_2440_MONOMER

294. MNXR37880_i, EC 2.3.1.41
   CO(2) + a 3-oxo-hexanoyl-[acp] + holo-[acyl-carrier protein] <=> a butyryl-[acp] + a malonyl-[acp]  (intracellular)

295. MNXR63792_i, EC 2.3.1.41
   H(+) + a butyryl-[acp] + malonyl-CoA <=> CoA + CO(2) + a 3-oxo-hexanoyl-[acp]  (intracellular)
   Genes: MetaCyc_GHJF_218_MONOMER or MetaCyc_GHJF_647_MONOMER or MetaCyc_GHJF_3157_MONOMER

296. MNXR23864_i, EC 1.1.1.100
   H(+) + NADPH + a 3-oxo-hexanoyl-[acp] <=> an (R)-3-hydroxyhexanoyl-[acp] + NADP(+)  (intracellular)

297. MNXR23865_i, EC 4.2.1.59
   H2O + a trans hex-2-enoyl-[acp] <=> an (R)-3-hydroxyhexanoyl-[acp]  (intracellular)

298. MNXR64075_i, EC 1.1.1.100
   H(+) + a cis,cis-delta11,23-3-oxo-C42:2-[acp] + NADPH <=> a cis,cis-delta11,23-3-hydroxyC42:2-[acp] + NADP(+)  (intracellular)
   Genes: MetaCyc_GHJF_2439_MONOMER

299. MNXR23874_i, EC 1.1.1.100
   H(+) + NADPH + a 3-oxo-dodecanoyl-[acp] <=> a (R)-3-hydroxydodecanoyl-[acp] + NADP(+)  (intracellular)
   Genes: MetaCyc_GHJF_2439_MONOMER

300. MNXR23875_i, EC 4.2.1.59
   H2O + a trans dodec-2-enoyl-[acp] <=> a (R)-3-hydroxydodecanoyl-[acp]  (intracellular)

301. MNXR64058_i, EC 1.1.1.100
   H(+) + a cis,cis-delta5,17-3-oxo-C36:2-[acp] + NADPH <=> a cis,cis-delta5,17-3-hydroxyC36:2[acp] + NADP(+)  (intracellular)
   Genes: MetaCyc_GHJF_2439_MONOMER

302. MNXR64025_i, EC 1.1.1.100
   H(+) + a cis,cis-delta17,35-3-oxo-C54:2-[acp] + NADPH <=> a cis,cis-delta17,35-3-hydroxyC54:2-[acp] + NADP(+)  (intracellular)
   Genes: MetaCyc_GHJF_2439_MONOMER

303. MNXR23871_i, EC 1.1.1.100
   H(+) + NADPH + a 3-oxo-decanoyl-[acp] <=> NADP(+) + an (R)-3-hydroxydecanoyl-[acp]  (intracellular)
   Genes: MetaCyc_GHJF_2439_MONOMER

304. MNXR20342_i, EC 4.2.1.59
   H2O + a trans-Δ2-decenoyl-[acp] <=> an (R)-3-hydroxydecanoyl-[acp]  (intracellular)

305. MNXR64037_i, EC 1.1.1.100
   H(+) + a cis,cis-delta9,21-3-oxo-C40:2-[acp] + NADPH <=> a cis,cis-delta9,21-3-hydroxyC40:2-[acp] + NADP(+)  (intracellular)
   Genes: MetaCyc_GHJF_2439_MONOMER

306. MNXR23868_i, EC 1.1.1.100
   H(+) + NADPH + a 3-oxo-octanoyl-[acp] <=> a (R)-3-hydroxyoctanoyl-[acp] + NADP(+)  (intracellular)
   Genes: MetaCyc_GHJF_2439_MONOMER

307. MNXR20007_i, EC 4.2.1.59
   H2O + a trans oct-2-enoyl-[acp] <=> a (R)-3-hydroxyoctanoyl-[acp]  (intracellular)

308. MNXR32099_i, EC 1.3.1.54
   H(+) + NADPH + precorrin-6A <=> NADP(+) + precorrin-6B  (intracellular)
   Genes: MetaCyc_GHJF_2511_MONOMER

309. MNXR24442_i, EC 1.1.1.100
   NADPH + a 3-oxo-behenoyl-[acp] <=> NADP(+) + a (R)-3-hydroxybehenoyl-[acp]  (intracellular)
   Genes: MetaCyc_GHJF_2439_MONOMER

310. MNXR64011_i, EC 1.1.1.100
   H(+) + a cis,cis-delta13,31-3-oxo-C50:2-[acp] + NADPH <=> a cis,cis-delta13,31-3-hydroxy C50:2-[acp] + NADP(+)  (intracellular)
   Genes: MetaCyc_GHJF_2439_MONOMER

311. MNXR24130_i, EC 1.1.1.100
   H(+) + a 3-oxo-cis-Δ5-dodecenoyl-[acp] + NADPH <=> a 3R-hydroxy cis Δ5-dodecenoyl-[acp] + NADP(+)  (intracellular)
   Genes: MetaCyc_GHJF_2439_MONOMER

312. MNXR24131_i, EC 4.2.1.59
   a trans-Δ3-cis-Δ5-dodecenoyl-[acp] + H2O <=> a 3R-hydroxy cis Δ5-dodecenoyl-[acp]  (intracellular)

313. MNXR23878_i, EC 1.1.1.100
   H(+) + NADPH + a 3-oxo-myristoyl-[acp] <=> NADP(+) + an (3R)-3-hydroxymyristoyl-[acp]  (intracellular)
   Genes: MetaCyc_GHJF_2439_MONOMER

314. MNXR23879_i, EC 4.2.1.59
   H2O + a trans tetradec-2-enoyl-[acp] <=> an (3R)-3-hydroxymyristoyl-[acp]  (intracellular)

315. MNXR64052_i, EC 1.1.1.100
   H(+) + a cis-delta7-3-oxo-C26:1-[acp] + NADPH <=> a cis-delta7-3-hydroxyC26:1-[acp] + NADP(+)  (intracellular)
   Genes: MetaCyc_GHJF_2439_MONOMER

316. MNXR64073_i, EC 1.1.1.100
   H(+) + a cis,cis-delta9,27-3-oxo-C46:2-[acp] + NADPH <=> a cis,cis-delta9,27-3-hydroxyC46:2-[acp] + NADP(+)  (intracellular)
   Genes: MetaCyc_GHJF_2439_MONOMER

317. 2-dehydro-D-gluconate:NADP+ 2-oxidoreductase (MNXR1609_i), EC 1.1.1.274
   H(+) + NADPH + 2,5-didehydro-D-gluconate <=> NADP(+) + 2-dehydro-D-gluconate  (intracellular)
   Genes: MetaCyc_GHJF_3588_MONOMER

318. MNXR64065_i, EC 1.1.1.100
   H(+) + a cis,cis-delta15,27-3-oxo-C46:2-[acp] + NADPH <=> a cis,cis-delta15,27-3-hydroxyC46:2-[acp] + NADP(+)  (intracellular)
   Genes: MetaCyc_GHJF_2439_MONOMER

319. MNXR64059_i, EC 1.1.1.100
   H(+) + a cis,cis-delta19,37-3-oxo-C56:2-[acp] + NADPH <=> a cis,cis-delta19,37-3-hydroxy-C56:2-[acp] + NADP(+)  (intracellular)
   Genes: MetaCyc_GHJF_2439_MONOMER

320. MNXR64051_i, EC 1.1.1.100
   H(+) + a cis-delta15-3-oxo-C34:1-[acp] + NADPH <=> a cis-delta15-3-hydroxyC34:1-[acp] + NADP(+)  (intracellular)
   Genes: MetaCyc_GHJF_2439_MONOMER

321. MNXR64039_i, EC 1.1.1.100
   H(+) + a cis-delta13-3-oxo-C32:1-[acp] + NADPH <=> a cis-delta13-3-hydroxyC32:1-[acp] + NADP(+)  (intracellular)
   Genes: MetaCyc_GHJF_2439_MONOMER

322. MNXR23888_i, EC 1.1.1.100
   H(+) + a 3-oxo-petroslinoyl-[acp] + NADPH <=> a (R)-3-hydroxypetroselinoyl-[acp] + NADP(+)  (intracellular)
   Genes: MetaCyc_GHJF_2439_MONOMER

323. MNXR21506_i, EC 1.1.1.100
   H(+) + a 3-oxo-glutaryl-[acp] methyl ester + NADPH <=> a 3R-hydroxyglutaryl-[acp] methyl ester + NADP(+)  (intracellular)
   Genes: MetaCyc_GHJF_2439_MONOMER

324. MNXR21507_i, EC 4.2.1.59
   a 3R-hydroxyglutaryl-[acp] methyl ester <=> an enoylglutaryl-[acp] methyl ester + H2O  (intracellular)

325. MNXR21508_i, EC 1.3.1.10
   H(+) + an enoylglutaryl-[acp] methyl ester + NADPH <=> a glutaryl-[acp] methyl ester + NADP(+)  (intracellular)

326. MNXR37413_i, EC 2.3.1.41
   a 3-oxo-pimelyl-[acp] methyl ester + CO(2) + holo-[acyl-carrier protein] <=> a glutaryl-[acp] methyl ester + a malonyl-[acp]  (intracellular)

327. MNXR47463_i, EC 2.3.1.41
   CO(2) + an acetoacetyl-[acp] + holo-[acyl-carrier protein] <=> acetyl-[acyl-carrier protein] + a malonyl-[acp]  (intracellular)
   Genes: MetaCyc_GHJF_218_MONOMER or MetaCyc_GHJF_647_MONOMER or MetaCyc_GHJF_1344_MONOMER or MetaCyc_GHJF_3157_MONOMER

328. MNXR61508_i, EC 2.3.1.41
   CO(2) + a 3-oxoacyl-[acp] + holo-[acyl-carrier protein] <=> a malonyl-[acp] + acyl-[acyl-carrier protein]  (intracellular)
   Genes: MetaCyc_GHJF_218_MONOMER or MetaCyc_GHJF_647_MONOMER or MetaCyc_GHJF_3157_MONOMER

329. MNXR64038_i, EC 2.3.1.41
   a cis-docos-3-enoyl-[acp] + a malonyl-[acp] <=> a cis-delta5-3-oxo-C24:1-[acp] + CO(2) + holo-[acyl-carrier protein]  (intracellular)

330. MNXR64080_i, EC 1.1.1.100
   H(+) + a cis-delta5-3-oxo-C24:1-[acp] + NADPH <=> a cis-delta5-3-hydroxyC24:1-[acp] + NADP(+)  (intracellular)

331. MNXR9994_i, EC 1.1.1.201
   H(+) + 3alpha,12alpha-dihydroxy-7-oxo-5beta-cholanate + NADPH <=> 7-epicholate + NADP(+)  (intracellular)

332. MNXR64079_i, EC 1.1.1.100
   H(+) + a cis,cis-delta17,29-3-oxo-C48:2-[acp] + NADPH <=> a cis,cis-delta17,29-3-hydroxyC48:2-[acp] + NADP(+)  (intracellular)
   Genes: MetaCyc_GHJF_2439_MONOMER

333. 12beta-hydroxysteroid:NADP+ 12-oxidoreductase (MNXR6898_i), EC 1.1.1.238
   H(+) + 3alpha,7alpha-dihydroxy-12-oxo-5beta-cholanate + NADPH <=> 3alpha,7alpha,12beta-trihydroxy-5beta-cholanate + NADP(+)  (intracellular)

334. MNXR64035_i, EC 1.1.1.100
   H(+) + a cis-delta9-3-oxo-C28:1-[acp] + NADPH <=> a cis-delta9-3-hydroxyC28:1-[acp] + NADP(+)  (intracellular)
   Genes: MetaCyc_GHJF_2439_MONOMER

335. MNXR64021_i, EC 1.1.1.100
   H(+) + a cis-delta11-3-oxo-C30:1-[acp] + NADPH <=> a cis-delta11-3-hydroxyC30:1-[acp] + NADP(+)  (intracellular)
   Genes: MetaCyc_GHJF_2439_MONOMER

336. MNXR23882_i, EC 1.1.1.100
   H(+) + NADPH + a 3-oxo-palmitoyl-[acp] <=> an (R)-3-hydroxypalmitoyl-[acp] + NADP(+)  (intracellular)
   Genes: MetaCyc_GHJF_2439_MONOMER

337. MNXR20008_i, EC 4.2.1.59
   H2O + a trans hexadecenoyl-[acp] <=> an (R)-3-hydroxypalmitoyl-[acp]  (intracellular)

338. MNXR64043_i, EC 1.1.1.100
   H(+) + a cis-delta21-3-oxo-C40:1-[acp] + NADPH <=> a cis-delta21-3-hydroxyC40:1-[acp] + NADP(+)  (intracellular)
   Genes: MetaCyc_GHJF_2439_MONOMER

339. MNXR64012_i, EC 1.1.1.100
   H(+) + a cis-delta19-3-oxo-C38:1-[acp] + NADPH <=> a cis-delta19-3-hydroxyC38:1-[acp] + NADP(+)  (intracellular)
   Genes: MetaCyc_GHJF_2439_MONOMER

340. MNXR64031_i, EC 1.1.1.100
   H(+) + a cis,cis-delta13,25-3-oxo-C44:2-[acp] + NADPH <=> a cis,cis-delta13,25-3-hydroxyC44:2-[acp] + NADP(+)  (intracellular)
   Genes: MetaCyc_GHJF_2439_MONOMER

341. MNXR23892_i, EC 1.1.1.100
   H(+) + a 3-oxo-cis-vaccenoyl-[acp] + NADPH <=> a (R)-3-hydroxy-cis-vaccenoyl-[acp] + NADP(+)  (intracellular)
   Genes: MetaCyc_GHJF_2439_MONOMER

342. MNXR23893_i, EC 4.2.1.59
   a (R)-3-hydroxy-cis-vaccenoyl-[acp] <=> a cis-vaccen-2-enoyl-[acp] + H2O  (intracellular)

343. MNXR23894_i
   H(+) + a cis-vaccen-2-enoyl-[acp] + NADPH <=> a cis-vaccenoyl-[acp] + NADP(+)  (intracellular)

344. MNXR37890_i, EC 3.1.2.14
   H(+) + cis-vaccenate + holo-[acyl-carrier protein] <=> a cis-vaccenoyl-[acp] + H2O  (intracellular)

345. MNXR20965_i, EC 1.1.1.100
   H(+) + a 3-oxo-cis-Δ7-tetradecenoyl-[acp] + NADPH <=> a 3R-hydroxy cis Δ7-tetradecenoyl-[acp] + NADP(+)  (intracellular)
   Genes: MetaCyc_GHJF_2439_MONOMER

346. MNXR20966_i, EC 4.2.1.59
   a 3R-hydroxy cis Δ7-tetradecenoyl-[acp] <=> a trans-Δ3-cis-Δ7-tetradecenoyl-[acp] + H2O  (intracellular)

347. MNXR20967_i, EC 1.3.1.10
   H(+) + a trans-Δ3-cis-Δ7-tetradecenoyl-[acp] + NADPH <=> a cis-Δ7-tetradecenoyl-[acp] + NADP(+)  (intracellular)

348. MNXR37316_i, EC 2.3.1.41
   a 3-oxo-cis-Δ9-hexadecenoyl-[acp] + CO(2) + holo-[acyl-carrier protein] <=> a cis-Δ7-tetradecenoyl-[acp] + a malonyl-[acp]  (intracellular)

349. MNXR37931_i
   a cis-Δ3-decenoyl-[acp] + a malonyl-[acp] <=> a 3-oxo-cis-Δ5-dodecenoyl-[acp] + CO(2) + holo-[acyl-carrier protein]  (intracellular)
   Genes: MetaCyc_GHJF_1344_MONOMER

350. MNXR36854_i, EC 3.1.2.14
   H2O + an oleoyl-[acp] <=> oleate + holo-[acyl-carrier protein]  (intracellular)

351. MNXR38007_i, EC 2.3.1.51
   1-palmitoyl-sn-glycerol 3-phosphate + a palmitoyl-[acp] <=> dipalmitoyl phosphatidate + holo-[acyl-carrier protein]  (intracellular)
   Genes: MetaCyc_GHJF_4694_MONOMER

352. MNXR63931_i, EC 2.3.1.51
   a 1,2-diacylglycerol-3-phosphate + holo-[acyl-carrier protein] <=> 1-acyl-sn-glycerol 3-phosphate + a 2,3,4-saturated fatty acyl-[acp]  (intracellular)
   Genes: MetaCyc_GHJF_4694_MONOMER

353. acyl-ACP:1-acyl-sn-glycerol-3-phosphate 2-O-acyltransferase (MNXR61131_i), EC 2.3.1.51
   a 1,2-diacylglycerol-3-phosphate + holo-[acyl-carrier protein] <=> 1-acyl-sn-glycerol 3-phosphate + acyl-[acyl-carrier protein]  (intracellular)
   Genes: MetaCyc_GHJF_4694_MONOMER

354. acyl-[acyl-carrier-protein]:NAD+ oxidoreductase (MNXR56671_i), EC 1.3.1.9
   H(+) + NADH(2-) + a trans-2-enoyl-[acyl-carrier protein] <=> NAD(+) + acyl-[acyl-carrier protein]  (intracellular)
   Genes: MetaCyc_GHJF_2440_MONOMER

355. RXN-13835
   acyl-[acyl-carrier protein] + a reduced flavodoxin + dioxygen <=> a 7-hydroxy-long-chain acyl-[acp]: + an oxidized flavodoxin + H2O  (intracellular)

356. RXN-13991
   a 7,8-dihydroxy-long-chain acyl-[acp]: + dioxygen + a reduced flavodoxin <=> 7-oxoheptanoyl-[acyl-carrier-protein]: + an n-alkanal + 2 H2O + an oxidized flavodoxin  (intracellular)

357. RXN-13834
   acyl-[acyl-carrier protein] + 2 a reduced flavodoxin + 3 dioxygen <=> a pimelyl-[acp] + an n-alkanal + 2 an oxidized flavodoxin + 3 H2O + H(+)  (intracellular)

358. MNXR37414_i, EC 2.3.1.47
   H(+) + a pimelyl-[acp] + L-alanine zwitterion <=> 8-amino-7-oxononanoic acid zwitterion + CO(2) + holo-[acyl-carrier protein]  (intracellular)
   Genes: MetaCyc_GHJF_3006_MONOMER

359. MNXR64047_i, EC 2.3.1.41
   a cis-delta13-C32:1-[acp] + a malonyl-[acp] <=> a cis-delta15-3-oxo-C34:1-[acp] + CO(2) + holo-[acyl-carrier protein]  (intracellular)

360. MNXR64034_i, EC 2.3.1.41
   a cis-delta11-C30:1-[acp] + a malonyl-[acp] <=> a cis-delta13-3-oxo-C32:1-[acp] + CO(2) + holo-[acyl-carrier protein]  (intracellular)

361. MNXR37885_i, EC 2.3.1.41
   CO(2) + a 3-oxo-palmitoyl-[acp] + holo-[acyl-carrier protein] <=> a myristoyl-[acp] + a malonyl-[acp]  (intracellular)

362. MNXR63797_i, EC 2.3.1.41
   H(+) + a myristoyl-[acp] + malonyl-CoA <=> CoA + CO(2) + a 3-oxo-palmitoyl-[acp]  (intracellular)
   Genes: MetaCyc_GHJF_218_MONOMER or MetaCyc_GHJF_647_MONOMER or MetaCyc_GHJF_3157_MONOMER

363. RXN-13824
   precorrin-6B + S-adenosyl-L-methionine <=> precorrin-7: C44H52N4O14 + S-adenosyl-L-homocysteine + CO(2) + 3 H(+)  (intracellular)
   Genes: MetaCyc_GHJF_2509_MONOMER

364. S-adenosyl-L-methionine:tRNA 5-methylaminomethyl-2-thiouridine methyltransferase (MNXR59168_i), EC 2.1.1.61
   H(+) + S-adenosyl-L-homocysteine + tRNA containing 5-methylaminomethyl-2-thiouridylate <=> S-adenosyl-L-methionine + a tRNA containing 5-aminomethyl-2-thiouridine  (intracellular)
   Genes: MetaCyc_GHJF_3292_MONOMER

365. MNXR49698_i, EC 2.1.1.-
   S-adenosyl-L-homocysteine + a methylated methyl acceptor <=> S-adenosyl-L-methionine + a demethylated methyl acceptor  (intracellular)

366. MNXR37816_i, EC 2.1.1.131
   H(+) + S-adenosyl-L-methionine + cobalt-precorrin-3 <=> S-adenosyl-L-homocysteine + cobalt-precorrin-4  (intracellular)
   Genes: MetaCyc_GHJF_1022_MONOMER or MetaCyc_GHJF_1504_MONOMER or MetaCyc_GHJF_2512_MONOMER

367. MNXR37817_i, EC 2.1.1.133
   S-adenosyl-L-homocysteine + cobalt-precorrin-5A <=> S-adenosyl-L-methionine + cobalt-precorrin-4  (intracellular)
   Genes: MetaCyc_GHJF_2510_MONOMER

368. MNXR36765_i, EC 2.1.1.131
   2 H(+) + precorrin-4(8-) + S-adenosyl-L-homocysteine <=> S-adenosyl-L-methionine + precorrin-3B  (intracellular)
   Genes: MetaCyc_GHJF_2512_MONOMER

369. MNXR57577_i, EC 4.1.99.17
   3 H(+) + 5'-deoxyadenosine + formate + L-methionine zwitterion + 4-amino-2-methyl-5-phosphonatomethylpyrimidine(2-) + carbon monoxide <=> S-adenosyl-L-methionine + 5-amino-1-(5-phosphonato-D-ribosyl)imidazol-3-ium  (intracellular)
   Genes: MetaCyc_GHJF_661_MONOMER

370. RXN-13826
   precorrin-7: C44H52N4O14 + S-adenosyl-L-methionine <=> precorrin-8X(7-) + S-adenosyl-L-homocysteine + 2 H(+)  (intracellular)
   Genes: MetaCyc_GHJF_2509_MONOMER

371. S-adenosyl-L-methionine:(E)-prop-1-ene-1,2,3-tricarboxylate 2'-O-methyltransferase (MNXR441_i), EC 2.1.1.144
   trans-aconitate(3-) + S-adenosyl-L-methionine <=> S-adenosyl-L-homocysteine + (2E)-3-(methoxycarbonyl)pent-2-enedioate(2-)  (intracellular)
   Genes: MetaCyc_GHJF_4615_MONOMER

372. MNXR24845_i, EC 2.1.1.33
   S-adenosyl-L-homocysteine + N7-methylguanine46 in tRNA <=> guanine46 in tRNA + S-adenosyl-L-methionine  (intracellular)
   Genes: MetaCyc_GHJF_4520_MONOMER

373. S-Adenosyl-L-methionine:unsaturated-phospholipid methyltransferase (cyclizing) (MNXR19362_i), EC 2.1.1.79
   H(+) + S-adenosyl-L-homocysteine + a phospholipid cyclopropane fatty acid <=> a phospholipid olefinic fatty acid + S-adenosyl-L-methionine  (intracellular)
   Genes: MetaCyc_GHJF_437_MONOMER or MetaCyc_GHJF_103_MONOMER

374. MNXR57578_i, EC 4.1.99.19
   2 H(+) + 2-iminoacetate + 5'-deoxyadenosine + L-methionine zwitterion + 4-methylphenol + an oxidized electron acceptor <=> S-adenosyl-L-methionine + AH2 + L-tyrosine zwitterion  (intracellular)

375. NADPH:acceptor oxidoreductase (MNXR56260_i), EC 1.6.99.1, 1.6.99.6
   H(+) + NADPH + an oxidized electron acceptor <=> AH2 + NADP(+)  (intracellular)
   Genes: MetaCyc_GHJF_2400_MONOMER

376. formate:acceptor oxidoreductase (MNXR57340_i), EC 1.1.99.33
   H(+) + formate + an oxidized electron acceptor <=> CO(2) + AH2  (intracellular)
   Genes: MetaCyc_GHJF_3726_MONOMER

377. MNXR62000_i
   pyruvate + AH2 <=> (S)-lactate + an oxidized electron acceptor  (intracellular)
   Genes: MetaCyc_GHJF_1127_MONOMER

378. MNXR62396_i, EC 1.97.1.-
   2 H2O + chlorite + an oxidized electron acceptor <=> H(+) + perchlorate + AH2  (intracellular)
   Genes: MetaCyc_GHJF_3744_MONOMER

379. Chlorite:acceptor oxidoreductase (MNXR57803_i), EC 1.97.1.1
   H(+) + H2O + chlorite + an oxidized electron acceptor <=> AH2 + chlorate  (intracellular)

380. MNXR61977_i, EC 1.14.99.3
   2 H(+) + 3 AH2 + heme b + 3 dioxygen <=> Fe(2+) + 3 H2O + biliverdin(2-) + carbon monoxide + 3 an oxidized electron acceptor  (intracellular)
   Genes: MetaCyc_GHJF_3117_MONOMER

381. MNXR61462_i, EC 1.2.2.4
   2 H(+) + 2 ferrocytochrome b-561 + CO(2) <=> 2 ferricytochrome b-561 + H2O + carbon monoxide  (intracellular)
   Genes: MetaCyc_GHJF_4359_MONOMER

382. MNXR57132_i, EC 1.2.7.4
   H(+) + CO(2) + reduced ferredoxin <=> oxidized ferredoxin + H2O + carbon monoxide  (intracellular)
   Genes: MetaCyc_GHJF_4359_MONOMER

383. hydrogen:(acceptor) oxidoreductase (MNXR57817_i), EC 1.12.1.2, 1.12.2.1, 1.12.99.6
   AH2 <=> an oxidized electron acceptor + H2  (intracellular)

384. MNXR58323_i, EC 1.14.19.-, 1.14.19.6
   2 H2O + linoleate + an oxidized electron acceptor <=> AH2 + oleate + dioxygen  (intracellular)
   Genes: MetaCyc_GHJF_1594_MONOMER or MetaCyc_GHJF_1683_MONOMER or MetaCyc_GHJF_1969_MONOMER or MetaCyc_GHJF_2170_MONOMER or MetaCyc_GHJF_3663_MONOMER or MetaCyc_GHJF_3664_MONOMER or MetaCyc_GHJF_3962_MONOMER or MetaCyc_GHJF_4175_MONOMER

385. MNXR63289_i
   H(+) + 2-acetyllactate + an oxidized electron acceptor <=> CO(2) + butane-2,3-dione + AH2  (intracellular)

386. MNXR62680_i, EC 1.3.99.-
   AH2 + (2E)-3-[(3aS,4S,5R,7aS)-5-hydroxy-7a-methyl-1-oxo-octahydro-1H-inden-4-yl]prop-2-enoyl-CoA <=> 5-hydroxy-3-[(3aS,4S,5R,7aS)-7a-methyl-1,5-dioxo-octahydro-1H-inden-4-yl]propanoyl-CoA + an oxidized electron acceptor  (intracellular)
   Genes: MetaCyc_GHJF_4039_MONOMER

387. MNXR22342_i, EC 1.1.1.145
   H(+) + NADPH + 3-[(3aS,4S,7aS)-7a-methyl-1,5-dioxo-octahydro-1H-inden-4-yl]propanoyl-CoA <=> 5-hydroxy-3-[(3aS,4S,5R,7aS)-7a-methyl-1,5-dioxo-octahydro-1H-inden-4-yl]propanoyl-CoA + NADP(+)  (intracellular)

388. MNXR64091_i, EC 1.1.1.100
   H(+) + a cis,cis-delta19,31-3-oxo-C50:2-[acp] + NADPH <=> a cis,cis-delta19,31-3-hydroxyC50:2-[acp] + NADP(+)  (intracellular)
   Genes: MetaCyc_GHJF_2439_MONOMER

389. MNXR64085_i, EC 1.1.1.100
   H(+) + a cis,cis-delta11,29-3-oxo-C48:2-[acp] + NADPH <=> a cis,cis-delta11,29-3-hydroxy C48:2-[acp] + NADP(+)  (intracellular)
   Genes: MetaCyc_GHJF_2439_MONOMER

390. MNXR64074_i, EC 1.1.1.100
   H(+) + a cis,cis-delta21,39-3-oxo-C58:2-[acp] + NADPH <=> a cis,cis-delta21,39-3-hydroxyC58:2-[acp] + NADP(+)  (intracellular)
   Genes: MetaCyc_GHJF_2439_MONOMER

391. MNXR64040_i, EC 1.1.1.100
   H(+) + a cis,cis-delta7,19-3-oxo-C38:2-[acp] + NADPH <=> a cis,cis-delta7,19-3-hydroxyC38:2-[acp] + NADP(+)  (intracellular)
   Genes: MetaCyc_GHJF_2439_MONOMER

392. MNXR24132_i, EC 1.3.1.10
   H(+) + a trans-Δ3-cis-Δ5-dodecenoyl-[acp] + NADPH <=> a cis-Δ5-dodecenoyl-[acp] + NADP(+)  (intracellular)

393. MNXR37315_i, EC 2.3.1.41
   a 3-oxo-cis-Δ7-tetradecenoyl-[acp] + CO(2) + holo-[acyl-carrier protein] <=> a cis-Δ5-dodecenoyl-[acp] + a malonyl-[acp]  (intracellular)
   Genes: MetaCyc_GHJF_218_MONOMER or MetaCyc_GHJF_647_MONOMER or MetaCyc_GHJF_3157_MONOMER

394. MNXR64045_i, EC 2.3.1.41
   a cis-delta5-C24:1-[acp] + a malonyl-[acp] <=> a cis-delta7-3-oxo-C26:1-[acp] + CO(2) + holo-[acyl-carrier protein]  (intracellular)

395. MNXR64020_i, EC 2.3.1.41
   a cis-delta11-3-oxo-C30:1-[acp] + CO(2) + holo-[acyl-carrier protein] <=> a cis-delta9-C28:1-[acp] + a malonyl-[acp]  (intracellular)

396. MNXR64009_i, EC 2.3.1.41
   a cis-delta17-C36:1-[acp] + a malonyl-[acp] <=> a cis-delta19-3-oxo-C38:1-[acp] + CO(2) + holo-[acyl-carrier protein]  (intracellular)

397. MNXR36837_i, EC 2.3.1.41
   CO(2) + a 3-oxoacyl-[acp] + holo-[acyl-carrier protein] <=> a 2,3,4-saturated fatty acyl-[acp] + a malonyl-[acp]  (intracellular)
   Genes: MetaCyc_GHJF_1344_MONOMER

398. MNXR20330_i, EC 1.3.1.9
   H(+) + NADH(2-) + a trans-2-enoyl-[acyl-carrier protein] <=> a 2,3,4-saturated fatty acyl-[acp] + NAD(+)  (intracellular)
   Genes: MetaCyc_GHJF_2440_MONOMER

399. MNXR20331_i, EC 1.3.1.10
   H(+) + a trans-2-enoyl-[acyl-carrier protein] + NADPH <=> NADP(+) + a 2,3,4-saturated fatty acyl-[acp]  (intracellular)

400. MNXR21510_i, EC 1.1.1.100
   H(+) + a 3-oxo-pimelyl-[acp] methyl ester + NADPH <=> a 3R-hydroxypimelyl-[acp] methyl ester + NADP(+)  (intracellular)
   Genes: MetaCyc_GHJF_2439_MONOMER

401. MNXR21511_i, EC 4.2.1.59
   a 3R-hydroxypimelyl-[acp] methyl ester <=> an enoylpimelyl-[acp] methyl ester + H2O  (intracellular)

402. MNXR19616_i, EC 1.1.1.100
   H(+) + NADPH + a 3-oxoacyl-[acp] <=> NADP(+) + a (3R)-3-hydroxyacyl-[acyl-carrier protein]  (intracellular)
   Genes: MetaCyc_GHJF_2439_MONOMER

403. MNXR19611_i, EC 4.2.1.59
   H2O + a trans-2-enoyl-[acyl-carrier protein] <=> a (3R)-3-hydroxyacyl-[acyl-carrier protein]  (intracellular)

404. MNXR64024_i, EC 1.1.1.100
   H(+) + a cis,cis-delta5,23-3-oxo-C42:2-[acp] + NADPH <=> a cis,cis-delta5,23-3-hydroxyC42:2-[acp] + NADP(+)  (intracellular)
   Genes: MetaCyc_GHJF_2439_MONOMER

405. MNXR64017_i, EC 1.1.1.100
   H(+) + a cis,cis-delta15,33-3-oxo-C52:2-[acp] + NADPH <=> a cis,cis-delta15,33-3-hydroxy C52:2-[acp] + NADP(+)  (intracellular)
   Genes: MetaCyc_GHJF_2439_MONOMER

406. MNXR23932_i, EC 1.1.1.100
   H(+) + a 3-oxo-stearoyl-[acp] + NADPH <=> a (R)-3-hydroxystearoyl-[acp] + NADP(+)  (intracellular)

407. MNXR23933_i, EC 4.2.1.59
   a trans-octadec-2-enoyl-[acp] + H2O <=> a (R)-3-hydroxystearoyl-[acp]  (intracellular)

408. RXN-14050
   1-pyrroline-3-hydroxy-5-carboxylate + NADP(+) + 2 H2O <=> NADPH + H(+) + 4-hydroxy-L-glutamate: C5H8NO5  (intracellular)
   Genes: MetaCyc_GHJF_1312_MONOMER

409. MNXR64056_i, EC 1.1.1.100
   H(+) + a cis,cis-delta7,25-3-oxo-C44:2-[acp] + NADPH <=> a cis,cis-delta7,25-3-hydroxyC44:2-[acp] + NADP(+)  (intracellular)
   Genes: MetaCyc_GHJF_2439_MONOMER

410. MNXR62742_i, EC 1.1.1.100
   H(+) + NADPH + a 3-oxo-docosapentaenoyl [acp] <=> NADP(+) + 3R-hydroxy-docosapentaenoyl [acp]  (intracellular)

411. MNXR20969_i, EC 1.1.1.100
   H(+) + a 3-oxo-cis-Δ9-hexadecenoyl-[acp] + NADPH <=> a 3R-hydroxy cis Δ9-hexadecenoyl-[acp] + NADP(+)  (intracellular)